A KEGG organism pathway
Organism: Lactococcus protaetiae (Prokaryotes > Bacteria > Bacilli > Lactococcus)
The steps and any description are KEGG's general ones. This genome's genes are matched to them by orthology.

Reactions
* Nitrate => Nitrite. Nitrite + Acceptor + H2O <=> Nitrate + Reduced acceptor (R00798, EC 1.7.99.-). Catalysed by nitrate reductase / nitrite oxidoreductase, alpha subunit: FLP15_03745, FLP15_03750.
* Nitrate => Nitrite. Nitrate + Hydroquinone <=> Nitrite + Quinone + H2O (R09497, EC 1.7.5.1). Catalysed by nitrate reductase / nitrite oxidoreductase, alpha subunit: FLP15_03745, FLP15_03750.

The pathway described above: Nitrogen cycle - Lactococcus protaetiae
KEGG pathway lack01310
Class: Pathway map
